biotin biosynthesis I in Prevotella sp. 885
Subsystem of 2022527.0 (lanl/friendlyNets), a genome-scale metabolic model of Prevotella sp. 885. It holds 7 reactions and 6 genes.
The model file names no subsystems; reactions are grouped by the subsystem or pathway that their identifiers have in BiGG, VMH, KEGG or MetaCyc, so a group may be only a fragment of its pathway.

1. 3-oxo-glutaryl-[acp] methyl ester synthase (rxn47768_c0)
   Malonyl-acp-methyl-ester + Malonyl-acyl-carrierprotein- <-> CO2 + ACP + 3-Ketoglutaryl-ACP-methyl-ester  (cytosol)
   Genes: WP_094879136.1

2. 3-oxo-glutaryl-[acp] methyl ester reductase (rxn21857_c0), EC 1.1.1.100
   3-Ketoglutaryl-ACP-methyl-ester + NADPH + H+ <-> 3-Hydroxyglutaryl-ACP-methyl-ester + NADP  (cytosol)
   Genes: WP_094879970.1 or WP_094881115.1 or WP_094880281.1

3. RXN-11477 (rxn21858_c0), EC 4.2.1.59
   3-Hydroxyglutaryl-ACP-methyl-ester -> H2O + Enoylglutaryl-ACP-methyl-esters  (cytosol)
   Genes: WP_094880527.1

4. RXN-11478 (rxn21859_c0), EC 1.3.1.10
   Enoylglutaryl-ACP-methyl-esters + NADPH + H+ <-> Glutaryl-ACP-methyl-esters + NADP  (cytosol)
   Genes: WP_094880189.1

5. 3-oxo-pimeloyl-[acp] methyl ester reductase (rxn21861_c0), EC 1.1.1.100
   3-Ketopimeloyl-ACP-methyl-esters + NADPH + H+ <-> NADP + 3-hydroxypimeloyl-ACP-methyl-esters  (cytosol)
   Genes: WP_094879970.1 or WP_094881115.1 or WP_094880281.1

6. RXN-11481 (rxn21862_c0), EC 4.2.1.59
   3-hydroxypimeloyl-ACP-methyl-esters -> H2O + Enoylpimeloyl-ACP-methyl-esters  (cytosol)
   Genes: WP_094880527.1

7. RXN-11482 (rxn21863_c0), EC 1.3.1.10
   Enoylpimeloyl-ACP-methyl-esters + NADPH + H+ <-> O-[S-(6-methoxycarbonylhexanoyl)pantetheine-4'-phosphoryl]-L-serine(1-) residue + NADP  (cytosol)
   Genes: WP_094880189.1

Genes: WP_094879970.1, WP_094881115.1, WP_094880281.1, WP_094880189.1, WP_094880527.1, WP_094879136.1